lane122s000519_bin.1.s (franciscozorrilla/soil_auxo), a genome-scale metabolic model of an organism or community that the file does not name: subsystems with one or two reactions
The model file names no subsystems; reactions are grouped by the subsystem or pathway that their identifiers have in BiGG, VMH, KEGG or MetaCyc, so a group may be only a fragment of its pathway.

Ubiquinone and other terpenoid-quinone biosynthesis
1. 2 succinyl 6 hydroxy 2 4 cyclohexadiene 1 carboxylate synthase, EC 2.2.1.9, 2.5.1.64, 4.1.1.71, 4.1.3.-, 4.2.99.20
   2-Oxoglutarate + H+ + Isochorismate <=> 2-Succinyl-6-hydroxy-2,4-cyclohexadiene-1-carboxylate + CO2 + Pyruvate  (cytosol)
2. AMMQLT8_2
   2-Demethylmenaquinol 8 + S-Adenosyl-L-methionine => S-Adenosyl-L-homocysteine + 3 H+ + Menaquinone 8  (cytosol)

Complex Alcohol Metabolism
1. 3 Methyl 2 oxopentanoate decarboxylase, EC 4.1.1.72
   (S)-3-Methyl-2-oxopentanoate + H+ => 2 methylbutyraldehyde + CO2  (cytosol)
   Genes: NODE_12_length_95021_cov_11_032672_51

Benzoate degradation
1. 3-oxoadipyl-CoA thiolase, EC 2.3.1.16, 2.3.1.174
   CoA + 3-Oxoadipyl-CoA => Acetyl-CoA + Succinyl-CoA  (cytosol)
   Genes: NODE_23_length_62035_cov_11_258207_22

Fructose and mannose metabolism
1. A6PAG
   ATP + D-Galactose => ADP + D-Galactose 6-phosphate + H+  (cytosol)
2. D Fructose 1 phosphate D glyceraldehyde 3 phosphate lyase, EC 4.1.2.13
   D-Fructose 1-phosphate <=> Dihydroxyacetone phosphate + D-Glyceraldehyde  (cytosol)
   Genes: NODE_8_length_121355_cov_13_225127_3

Alternate Carbon, Butanediol Metabolism
1. Acetoin dehydrogenase
   R Acetoin + CoA + NAD+ => Acetaldehyde + Acetyl-CoA + H+ + NADH  (cytosol)
   Genes: NODE_9_length_121057_cov_11_453182_4 and NODE_9_length_121057_cov_11_453182_5 and NODE_9_length_121057_cov_11_453182_6

Vitamins & Cofactor Biosynthesis
1. MNXR85327, EC 3.5.1.90
   Adenosyl cobinamide + H2O <=> Adenosyl-cobyric acid + 1-Aminopropan-2-ol  (cytosol)

Nucleotides
1. ADPglucose diphosphatase, EC 3.6.1.13, 3.6.1.21, 3.6.1.9
   ADPglucose + H2O => AMP + D-Glucose 1-phosphate + 2 H+  (cytosol)
2. Sulfate adenylyltransferase, EC 2.7.7.4
   ATP + H+ + Sulfate => Adenosine 5'-phosphosulfate + Diphosphate  (cytosol)
   Genes: NODE_46_length_20145_cov_4_276659_15

Purine metabolism (De novo)
1. Phosphoribosylaminoimidazole carboxylase  ATP dependent
   5-amino-1-(5-phospho-D-ribosyl)imidazole + ATP + CO2 + H2O => 5-amino-1-(5-phospho-D-ribosyl)imidazole-4-carboxylate + ADP + 2 H+ + Phosphate  (cytosol)
   Genes: NODE_21_length_65759_cov_13_862306_65 and NODE_21_length_65759_cov_13_862306_66

1 2 Propanediol Catabolism
1. Alcohol dehydrogenase Propanal, EC 1.1.1.1, 1.1.1.2, 1.1.1.202, 1.1.1.21, 1.1.1.51
   H+ + NADH + Propanal <=> NAD+ + 1-Propanol  (cytosol)
   Genes: NODE_21_length_65759_cov_13_862306_6 or NODE_44_length_21813_cov_5_545271_16
2. Methylmalonate-semialdehyde dehydrogenase (propanol), EC 1.2.1.87
   CoA + NAD+ + Propanal => H+ + NADH + Propanoyl-CoA  (cytosol)
   Genes: NODE_43_length_22545_cov_6_037208_9

Redox Metabolism
1. Aldehyde dehydrogenase  formaldehyde  NAD, EC 1.2.1.46
   Formaldehyde + H2O + NAD+ => Formate + 2 H+ + NADH  (cytosol)
   Genes: NODE_28_length_46697_cov_10_209674_33

Lysine degradation
1. ALDH_1
   H2O + (S)-Methylmalonate semialdehyde + NAD+ <=> 2 H+ + Methylmalonate + NADH  (cytosol)

Phenylalanine, tyrosine and tryptophan biosynthesis
1. Anthranilate synthase 2, EC 4.1.3.27
   Chorismate + Ammonium => Anthranilate + H2O + H+ + Pyruvate  (cytosol)
   Genes: NODE_11_length_99085_cov_9_720184_10 and NODE_11_length_99085_cov_9_720184_9

Sulfur metabolism
1. Adenosine 5'-phosphosulfate reductase;, EC 1.8.4.10
   Adenosine 5'-phosphosulfate + Reduced thioredoxin => AMP + 2 H+ + Sulfite + Oxidized thioredoxin  (cytosol)
   Genes: NODE_46_length_20145_cov_4_276659_16
2. Thiosulfate Reductase, EC 2.8.1.3
   Oxidized glutathione + Hydrogen sulfide + Sulfite => 2 Reduced glutathione + Thiosulfate  (cytosol)

ARG transport
1. Arginine/ornithine antiporter
   L-Arginine [extracellular space] + Ornithine [cytosol] <=> L-Arginine [cytosol] + Ornithine [extracellular space]

ATP-driven transport
1. L-arginine transport via ABC system, EC 3.6.3.21
   L-Arginine [extracellular space] + ATP [cytosol] + H2O [cytosol] => ADP [cytosol] + L-Arginine [cytosol] + H+ [cytosol] + Phosphate [cytosol]
   Genes: NODE_18_length_76283_cov_9_724261_50 and NODE_18_length_76283_cov_9_724261_51 and NODE_18_length_76283_cov_9_724261_52
2. L-threonine transport via ABC system
   ATP [cytosol] + H2O [cytosol] + L-Threonine [extracellular space] => ADP [cytosol] + H+ [cytosol] + Phosphate [cytosol] + L-Threonine [cytosol]
   Genes: NODE_34_length_40691_cov_11_431772_10 and NODE_34_length_40691_cov_11_431772_11 and NODE_34_length_40691_cov_11_431772_12 and NODE_34_length_40691_cov_11_431772_13 and NODE_34_length_40691_cov_11_431772_4

Transport of unknown mechanism
1. Release of biotin across the basolatral membrane
   Biotin [cytosol] <=> Biotin [extracellular space]
2. DH23t
   2,3-Dihydroxybenzoate [cytosol] + H+ [cytosol] => 2,3-dihydroxybenzoate [extracellular space]

ROS Detoxification
1. Catalase, EC 1.11.1.21, 1.11.1.6
   2 Hydrogen peroxide => 2 H2O + O2  (cytosol)
   Genes: NODE_10_length_103760_cov_13_357474_52 or NODE_1_length_183356_cov_14_356817_23 or NODE_2_length_173487_cov_14_624191_115
2. Superoxide dismutase, EC 1.15.1.1
   2 H+ + 2 Superoxide anion => Hydrogen peroxide + O2  (cytosol)
   Genes: NODE_49_length_19431_cov_7_383642_14 or NODE_4_length_158878_cov_9_712313_112

Other Amino Acid Metabolism
1. Choline dehydrogenase, EC 1.1.1.1
   Choline + NAD+ => Betaine aldehyde + H+ + NADH  (cytosol)
   Genes: NODE_44_length_21813_cov_5_545271_16
2. D amino acid oxidase, EC 1.4.3.19, 1.4.3.3
   D-Alanine + H2O + O2 => Hydrogen peroxide + Ammonium + Pyruvate  (cytosol)
   Genes: NODE_29_length_46584_cov_7_705227_42

Folate biosynthesis
1. Dihydroneopterin aldolase
   Dihydroneopterin => 2 Amino 4 hydroxy 6 hydroxymethyl 7 8 dihydropteridine + Glycolaldehyde  (cytosol)
   Genes: NODE_25_length_56993_cov_13_474102_54
2. Dihydropteroate synthase
   2 Amino 4 hydroxy 6 hydroxymethyl 7 8 dihydropteridine + 4-Aminobenzoate => Dihydropteroate + H2O  (cytosol)
   Genes: NODE_25_length_56993_cov_13_474102_53

Phenylacetyl-CoA pathway
1. 1,2-Dihydroxy-1,2-dihydrophenylacetyl-CoA Hydratase/Isomerase/Ketothiolase complex
   1,2-Dihydroxy-1,2-dihydrophenylacetyl-CoA + CoA + 2 H2O => (3S)-3-Hydroxyadipyl-CoA + Acetyl-CoA + Hydrogen + H+  (cytosol)
   Genes: NODE_23_length_62035_cov_11_258207_19 and NODE_23_length_62035_cov_11_258207_22
2. 3-hydroxyadipyl-CoA dehydrogenase
   (3S)-3-Hydroxyadipyl-CoA => Hydrogen + 3-Oxoadipyl-CoA  (cytosol)
   Genes: NODE_5_length_140338_cov_10_367515_109

Riboflavin metabolism
1. GTP cyclohydrolase II
   GTP + 3 H2O => 2 5 Diamino 6 hydroxy 4 5 phosphoribosylamino pyrimidine + Formate + 2 H+ + Diphosphate  (cytosol)
   Genes: NODE_1_length_183356_cov_14_356817_168 or NODE_7_length_127977_cov_12_291196_36
2. Diaminohydroxyphosphoribosylaminopyrimidine deaminase
   2 5 Diamino 6 hydroxy 4 5 phosphoribosylamino pyrimidine + H2O + H+ => 5-Amino-6-(5'-phosphoribosylamino)uracil + Ammonium  (cytosol)
   Genes: NODE_1_length_183356_cov_14_356817_169

Alternate Carbon, Ascorbate and Aldarate Metabolism
1. 2 5 diketo D gluconate reductase
   2,5-diketo-D-gluconate + H+ + NADPH => 2-Dehydro-D-gluconate + NADP+  (cytosol)
2. Galacturonate dehydrogenase
   D-Galacturonate + H2O + NAD+ <=> D-Galactarate + 2 H+ + NADH  (cytosol)

Alternate Carbon and Nitrogen source, Amines and Polyamines Metabolism
1. Glycine betaine demethylase
   Glycine betaine + H2O + O2 => N,N-Dimethylglycine + Formaldehyde + Hydrogen peroxide  (cytosol)
2. Dimethylglycine dehydrogenase
   N,N-Dimethylglycine + H2O + NAD+ <=> Formaldehyde + H+ + NADH + Sarcosine  (cytosol)

Methane metabolism
1. Formate dehydrogenase, EC 1.2.1.2
   Formate + NAD+ => CO2 + NADH  (cytosol)
   Genes: (NODE_1_length_183356_cov_14_356817_70 and NODE_1_length_183356_cov_14_356817_72) or (NODE_1_length_183356_cov_14_356817_72 and NODE_72_length_8657_cov_5_405711_2) or (NODE_1_length_183356_cov_14_356817_72 and NODE_7_length_127977_cov_12_291196_28)

Iron uptake and metabolism
1. Ferripyoverdine complex formation  P putida KT2440 specific
   Iron (Fe3+) + Pyoverdine P putida specific <=> Ferrypyoverdine P putida KT2440 specific  (extracellular space)
   Genes: none (spontaneous)

One carbon pool by folate
1. Glycine cleavage complex, EC 2.1.2.10
   S Aminomethyldihydrolipoylprotein CH6NS2X + 5,6,7,8-Tetrahydrofolate => Dihydrolipolprotein H2S2X + 5,10-Methylenetetrahydrofolate + Ammonium  (cytosol)
   Genes: NODE_4_length_158878_cov_9_712313_150

Vitamin B12 and protoheme metabolism
1. GDOCBIK
   Adenosyl cobinamide + GTP <=> Adenosyl cobinamide phosphate + GDP + H+  (cytosol)

Putative Transporters
1. 4-aminobutyrate/glutamate antiport
   4-Aminobutanoate [cytosol] + L-Glutamate [extracellular space] <=> 4-Aminobutanoate [extracellular space] + L-Glutamate [cytosol]

Calvin cycle/Pentose phosphate pathway
1. Glyoxalase I; Ni-dependent, EC 4.4.1.5
   (R)-S-Lactoylglutathione <=> Reduced glutathione + Methylglyoxal  (cytosol)
   Genes: NODE_10_length_103760_cov_13_357474_65

Carbohydrate Metabolism
1. Gluconokinase
   ATP + D-Gluconate => 6-Phospho-D-gluconate + ADP + H+  (cytosol)
2. Aldose 1-epimerase, EC 5.1.3.3
   Alpha D-glucose <=> D-Glucose  (cytosol)
   Genes: NODE_64_length_10674_cov_5_546381_5

Glutathione metabolism
1. Glutathione peroxidase, EC 1.11.1.9
   2 Reduced glutathione + Hydrogen peroxide => Oxidized glutathione + 2 H2O  (extracellular space)
   Genes: NODE_45_length_21157_cov_7_079649_14

Tyrosine metabolism
1. 2-hydroxyhepta-2,4-diene-1,7-dioate isomerase
   2-Hydroxyhepta-2-4-dienedioate <=> 2-Oxohept-3-ene-1,7-dioate  (cytosol)
   Genes: NODE_14_length_80892_cov_7_734839_55 or NODE_14_length_80892_cov_7_734839_56 or NODE_30_length_44833_cov_6_359125_16
2. 2-oxo-hept-3-ene-1,7-dioate hydratase, EC 4.2.1.-
   2-Oxohept-3-ene-1,7-dioate + H2O => 2,4-Dihydroxyhept-2-enedioate  (cytosol)
   Genes: NODE_29_length_46584_cov_7_705227_32

Terpenoid backbone biosynthesis
1. Hydroxymethylglutaryl-CoA lyase, EC 4.1.3.4
   Hydroxymethylglutaryl CoA => Acetoacetate + Acetyl-CoA  (cytosol)
   Genes: NODE_35_length_36797_cov_6_351879_20

Fatty acid elongation
1. B-ketoacyl synthetase (palmitate, n-C16:0), EC 2.3.1.41, 2.3.1.85
   Acetyl-CoA + 20 H+ + 7 Malonyl CoA + 14 NADPH => 7 CO2 + 8 CoA + 6 H2O + Hexadecanoate (n-C16:0) + 14 NADP+  (cytosol)
   Genes: (NODE_33_length_42930_cov_9_325741_29 and NODE_33_length_42930_cov_9_325741_8 and NODE_5_length_140338_cov_10_367515_37 and NODE_5_length_140338_cov_10_367515_38) or (NODE_16_length_78453_cov_11_647992_28 and NODE_27_length_47380_cov_12_127349_40 and NODE_33_length_42930_cov_9_325741_8 and NODE_5_length_140338_cov_10_367515_37 and NODE_5_length_140338_cov_10_367515_38 and NODE_8_length_121355_cov_13_225127_54)

Channel-type facilitator
1. Potassium transport out via proton antiport
   H+ [extracellular space] + Potassium [cytosol] => H+ [cytosol] + Potassium [extracellular space]
   Genes: NODE_1_length_183356_cov_14_356817_174 or NODE_1_length_183356_cov_14_356817_175 or NODE_1_length_183356_cov_14_356817_177 or NODE_1_length_183356_cov_14_356817_178 or NODE_1_length_183356_cov_14_356817_179 or NODE_1_length_183356_cov_14_356817_180

Alternate Carbon
1. Manose epimerase
   D-Mannose <=> D-Glucose  (cytosol)

Cysteine and methionine metabolism
1. METRR
   L-Methionine <=> D-Methionine  (cytosol)

Inositol Metabolism
1. Methylmalonate-semialdehyde dehydrogenase (malonic semialdehyde), EC 1.2.1.18, 1.2.1.27
   CoA + Malonate semialdehyde + NAD+ => Acetyl-CoA + CO2 + NADH  (cytosol)
   Genes: NODE_43_length_22545_cov_6_037208_9

Nicotinate and nicotinamide metabolism
1. NAPRTase (rev), EC 2.4.2.11
   H+ + Nicotinate + 5-Phospho-alpha-D-ribose 1-diphosphate <=> Nicotinate D-ribonucleotide + Diphosphate  (cytosol)
   Genes: NODE_35_length_36797_cov_6_351879_25

NAD Metabolism
1. Nicotinamide ribonucleotide phosphohydrolase, EC 3.1.3.-, 3.1.3.5
   H2O + NMN => Phosphate + N Ribosylnicotinamide  (cytosol)
   Genes: NODE_1_length_183356_cov_14_356817_135
2. Purine nucleoside phosphorylase, EC 2.4.2.1
   Phosphate + N Ribosylnicotinamide <=> H+ + Nicotinamide + Alpha-D-Ribose 1-phosphate  (cytosol)
   Genes: NODE_17_length_76559_cov_6_851351_43 or NODE_18_length_76283_cov_9_724261_4

Biomass and maintenance functions
1. Nucleoside-triphosphatase (ATP), EC 3.6.1.15, 3.6.1.3, 3.6.1.5, 3.6.1.8, 3.6.3.1, 3.6.3.10, 3.6.3.11, 3.6.3.12, 3.6.3.14, 3.6.3.15, 3.6.3.16, 3.6.3.17, 3.6.3.18, 3.6.3.19, 3.6.3.2, 3.6.3.20, 3.6.3.21, 3.6.3.22, 3.6.3.23, 3.6.3.24, 3.6.3.25, 3.6.3.26, 3.6.3.27, 3.6.3.28, 3.6.3.29, 3.6.3.3, 3.6.3.30, 3.6.3.31, 3.6.3.32, 3.6.3.33, 3.6.3.34, 3.6.3.35, 3.6.3.36, 3.6.3.37, 3.6.3.38, 3.6.3.39, 3.6.3.4, 3.6.3.40, 3.6.3.41, 3.6.3.42, 3.6.3.43, 3.6.3.44, 3.6.3.46, 3.6.3.47, 3.6.3.48, 3.6.3.49, 3.6.3.5, 3.6.3.50, 3.6.3.51, 3.6.3.52, 3.6.3.53, 3.6.3.54, 3.6.3.6, 3.6.3.7, 3.6.3.8, 3.6.3.9, 3.6.4.1, 3.6.4.10, 3.6.4.11, 3.6.4.12, 3.6.4.13, 3.6.4.2, 3.6.4.3, 3.6.4.4, 3.6.4.5, 3.6.4.6, 3.6.4.7, 3.6.4.8, 3.6.4.9
   ATP + H2O => ADP + H+ + Phosphate  (cytosol)
   Genes: NODE_4_length_158878_cov_9_712313_64 or NODE_5_length_140338_cov_10_367515_49
2. ATP maintenance requirement, EC 3.6.1.15, 3.6.1.3, 3.6.1.5
   ATP + H2O => ADP + H+ + Phosphate  (cytosol)

Aromatic Acid Breakdown
1. OPET decarboxylase
   5-Carboxy-2-oxohept-3-enedioate + H+ => 2-Hydroxyhepta-2-4-dienedioate + CO2  (cytosol)
   Genes: NODE_14_length_80892_cov_7_734839_55 or NODE_30_length_44833_cov_6_359125_16

TCA cycle
1. Pyruvate carboxylase, EC 6.4.1.1
   ATP + Bicarbonate + Pyruvate => ADP + H+ + Oxaloacetate + Phosphate  (cytosol)
   Genes: NODE_35_length_36797_cov_6_351879_18 or NODE_35_length_36797_cov_6_351879_19 or NODE_5_length_140338_cov_10_367515_135

Phenylalanine metabolism
1. Phenylacetyl-CoA oxygenase/reductase
   Hydrogen + O2 + Phenylacetyl-CoA => 1,2-Dihydroxy-1,2-dihydrophenylacetyl-CoA  (cytosol)
   Genes: NODE_23_length_62035_cov_11_258207_13 and NODE_23_length_62035_cov_11_258207_16

Aromatic Compounds Degradation, Phenylacetyl CoA Catabolom
1. Phenylpyruvate decarboxylase, EC 4.1.1.-, 4.1.1.43
   H+ + Phenylpyruvate => CO2 + Phenylacetaldehyde  (cytosol)
   Genes: NODE_12_length_95021_cov_11_032672_51

Glycogen and sucrose metabolism
1. Sucrose-phosphate phosphatase, EC 3.1.3.24
   H2O + Sucrose 6-phosphate => Phosphate + Sucrose  (cytosol)

Oxidoreduction of electron transfer metabolites
1. Succinyl-coA reductase (NADPH), EC 1.2.1.76
   H+ + NADPH + Succinyl-CoA <=> CoA + NADP+ + Succinic semialdehyde  (cytosol)
   Genes: NODE_7_length_127977_cov_12_291196_12

Thiamine metabolism
1. Thiamin phosphatase, EC 3.1.3.2
   H2O + Thiamin monophosphate => Phosphate + Thiamin  (cytosol)
2. Thiaminase, EC 3.5.99.2
   H2O + Thiamin => 4-Amino-5-hydroxymethyl-2-methylpyrimidine + 4-Methyl-5-(2-hydroxyethyl)-thiazole + H+  (cytosol)
   Genes: NODE_28_length_46697_cov_10_209674_39 or NODE_29_length_46584_cov_7_705227_37

Transport, solvent extrusion
1. Toluene  transport out via proton antiport  cytosolperiplasm
   H+ [periplasm] + Toluene [cytosol] => H+ [cytosol] + Toluene [periplasm]

Tryptophan metabolism
1. Tryptophan transaminase, EC 2.6.1.27
   2-Oxoglutarate + L-Tryptophan <=> L-Glutamate + Indolepyruvate  (cytosol)
   Genes: NODE_26_length_51006_cov_13_559504_8

Aminosugar metabolism
1. UDP-N-acetyl-D-glucosamine 2-epimerase (Hydrolysis), EC 3.2.1.183, 5.1.3.14, 5.1.3.7
   H2O + UDP-N-acetyl-D-glucosamine <=> N-Acetyl-D-mannosamine + H+ + UDP  (cytosol)
   Genes: NODE_8_length_121355_cov_13_225127_21

UREA CYCLE
1. Urease, EC 3.5.1.5
   H2O + 2 H+ + Urea => CO2 + 2 Ammonium  (cytosol)
   Genes: NODE_3_length_159787_cov_11_212385_55 or (NODE_3_length_159787_cov_11_212385_53 and NODE_3_length_159787_cov_11_212385_54 and NODE_3_length_159787_cov_11_212385_55) or (NODE_3_length_159787_cov_11_212385_54 and NODE_3_length_159787_cov_11_212385_55 and NODE_3_length_159787_cov_11_212385_58)